Lactobacillus plantarum IPLA88 (Tjmoutinho/Lactobacillus): Ubiquinone and other terpenoid-quinone biosynthesis
Organism: Lactiplantibacillus plantarum IPLA88
7 reactions and 8 genes.
The model file names no subsystems; reactions are grouped by the subsystem or pathway that their identifiers have in BiGG, VMH, KEGG or MetaCyc, so a group may be only a fragment of its pathway.

- 2-Oxoglutarate + L-Tyrosine <-> L-Glutamate + p-hydroxyphenylpyruvate in the cytosol. L-Tyrosine:2-oxoglutarate aminotransferase (EC 2.6.1.1, 2.6.1.5, 2.6.1.57), encoded by (1328309_._5_._peg_._1215 or 1328309_._5_._peg_._1513 or 1328309_._5_._peg_._1515 or 1328309_._5_._peg_._1861 or 1328309_._5_._peg_._1862 or 1328309_._5_._peg_._2435 or 1328309_._5_._peg_._847) or 1328309_._5_._peg_._3140.
- S-Adenosyl-L-methionine + 2-Octaprenyl-6-methoxy-1,4-benzoquinone -> S-Adenosyl-homocysteine + H+ + 2-Octaprenyl-3-methyl-6-methoxy-1,4-benzoquinone in the cytosol. rxn03397_c (EC 2.1.1.201), no gene assigned.
- NADPH + O2 + H+ + 2-Octaprenyl-3-methyl-6-methoxy-1,4-benzoquinone -> H2O + NADP + 2-Octaprenyl-3-methyl-5-hydroxy-6-methoxy-1,4-benzoquinone in the cytosol. 2-Octaprenyl-3-methyl-6-methoxy-1,4-benzoquinone ,NADPH2:oxygen oxidoreductase (EC 1.14.13.-), no gene assigned.
- S-Adenosyl-L-methionine + 2-Octaprenyl-3-methyl-5-hydroxy-6-methoxy-1,4-benzoquinone -> S-Adenosyl-homocysteine + H+ + Ubiquinone-8 in the cytosol. 3-demethylubiquinone-9 3-o-methyltransferase (EC 2.1.1.64), no gene assigned.
- S-Adenosyl-L-methionine + 2-Octaprenyl-6-hydroxyphenol -> S-Adenosyl-homocysteine + H+ + 2-Octaprenyl-6-methoxyphenol in the cytosol. S-adenosyl-L-methionine:3-(all-trans-octaprenyl)benzene-1,2-diol 2-O-methyltransferase (EC 2.1.1.222), no gene assigned.
- 4-Hydroxybenzoate + Farnesylfarnesylgeraniol -> PPi + H+ + 3-Octaprenyl-4-hydroxybenzoate in the cytosol. all-trans-octaprenyl-diphosphate:4-hydroxybenzoate 3-octaprenyltransferase (EC 2.5.1.-, 2.5.1.39), no gene assigned.
- H+ + 3-Octaprenyl-4-hydroxybenzoate -> CO2 + 2-Octaprenylphenol in the cytosol. 3-octaprenyl-4-hydroxybenzoate carboxy-lyase (EC 4.1.1.-), no gene assigned.